One subsystem of Path2Models BMID000000141156, a genome-scale metabolic model of Escherichia coli (strain SE11): 19 reactions and 19 genes.
The model assigns no subsystems; reactions are grouped by the KEGG pathway of their KEGG reaction, so a group may be only a fragment of its pathway. Arrows are two-way because the pipeline did not curate directions.

- H(+) + AMP + Holo-[carboxylase] <-> biotinyl-5'-AMP + Apo-[carboxylase] in the intracellular. Biotinyl-5'-AMP:apo-[carboxylase] ligase (AMP-forming) (EC 6.3.4.10, 6.3.4.11, 6.3.4.15, 6.3.4.9), encoded by ECSE_4264.
- H(+) + ATP + biotin <-> diphosphate(3-) + biotinyl-5'-AMP in the intracellular. biotin:CoA ligase (AMP-forming) (EC 6.2.1.11, 6.3.4.10, 6.3.4.11, 6.3.4.15, 6.3.4.9), encoded by ECSE_4264.
- diphosphate(3-) + AMP + pimeloyl-CoA(5-) <-> CoA + pimelate(2-) + ATP in the intracellular. 6-Carboxyhyxanoate:CoA ligase (AMP-forming) (EC 6.2.1.14), encoded by MetaCyc_GHUU_852_MONOMER.
- 3 H(+) + dethiobiotin(1-) + ADP + phosphate <-> 7,8-diaminononanoate cation + CO(2) + ATP in the intracellular. 7,8-Diaminononanoate:carbon-dioxide cyclo-ligase (EC 6.3.3.3), encoded by ECSE_0831 or ECSE_1714 or MetaCyc_GHUU_854_MONOMER or MetaCyc_GHUU_1742_MONOMER.
- H(+) + L-alanine zwitterion + pimeloyl-CoA(5-) <-> 8-amino-7-oxononanoic acid zwitterion + CoA + CO(2) in the intracellular. 6-Carboxyhexanoyl-CoA:L-alanine C-carboxyhexanoyltransferase (decarboxylating) (EC 2.3.1.47), encoded by ECSE_0829 or ECSE_3263 or MetaCyc_GHUU_852_MONOMER.
- 8-amino-7-oxononanoic acid zwitterion + S-adenosyl-L-methionine <-> 7,8-diaminononanoate cation + S-adenosyl-4-methylthio-2-oxobutanoate in the intracellular. S-Adenosyl-L-methionine:8-amino-7-oxononanoate aminotransferase (EC 2.6.1.62), encoded by ECSE_0827 or MetaCyc_GHUU_850_MONOMER.
- 8-amino-7-oxononanoic acid zwitterion + CO(2) + holo-[acyl-carrier protein] <-> Pimelyl-[acyl-carrier protein] + L-alanine zwitterion in the intracellular. RXN-11484.c (EC 2.3.1.47), encoded by ECSE_0829 or ECSE_3263.
- Pimelyl-[acyl-carrier protein] + methanol <-> Pimelyl-[acyl-carrier protein] methyl ester + H2O in the intracellular. pimelyl-[acyl-carrier protein] methyl ester hydrolase (EC 3.1.1.85), encoded by ECSE_3679.
- H(+) + NADPH + Enoylpimeloyl-[acp] methyl ester <-> Pimelyl-[acyl-carrier protein] methyl ester + NADP(+) in the intracellular. pimelyl-[acyl-carrier protein]-methyl-ester:NADP+ oxidoreductase (EC 1.3.1.10), encoded by ECSE_1340.
- H(+) + NADPH + 3-Ketoglutaryl-[acp] methyl ester <-> NADP(+) + 3-Hydroxyglutaryl-[acp] methyl ester in the intracellular. 3-hydroxyglutaryl-[acp]-methyl-ester:NADP+ oxidoreductase (EC 1.1.1.100), encoded by ECSE_1157.
- H2O + Enoylglutaryl-[acp] methyl ester <-> 3-Hydroxyglutaryl-[acp] methyl ester in the intracellular. 3-hydroxyglutaryl-[acp]-methyl-ester hydro-lyase (EC 4.2.1.59), encoded by ECSE_0179.
- H(+) + NADPH + Enoylglutaryl-[acp] methyl ester <-> NADP(+) + Glutaryl-[acp] methyl ester in the intracellular. glutaryl-[acp]-methyl-ester:NADP+ oxidoreductase (EC 1.3.1.10), encoded by ECSE_1340.
- CO(2) + holo-[acyl-carrier protein] + 3-Ketopimeloyl-[acp] methyl ester <-> carboxyacetyl-[acyl-carrier protein] + Glutaryl-[acp] methyl ester in the intracellular. glutaryl-[acp]-methyl-ester:malonyl-[acyl-carrier protein] C-acyltransferase (decarboxylating) (EC 2.3.1.179, 2.3.1.41), encoded by ECSE_2632 or ECSE_1159.
- H(+) + S-adenosyl-L-homocysteine + Malonyl-[acp] methyl ester <-> S-adenosyl-L-methionine + carboxyacetyl-[acyl-carrier protein] in the intracellular. S-adenosyl-L-methionine:malonyl-CoA O-methyltransferase (EC 2.1.1.197), encoded by ECSE_0830.
- 2 H(+) + dethiobiotin(1-) + 2 S-adenosyl-L-methionine + 2 e(-) + a sulfur acceptor <-> biotin + 2 5'-deoxyadenosine + 2 L-methionine zwitterion in the intracellular. dethiobiotin:sulfur sulfurtransferase (EC 2.8.1.6), encoded by ECSE_0828.
- H2O + biotin + NADP(+) <-> H(+) + biotinate sulfoxide + NADPH in the intracellular. Biotin sulfoxide reductase (EC 1.-.-.-), encoded by ECSE_3824.
- CO(2) + holo-[acyl-carrier protein] + 3-Ketoglutaryl-[acp] methyl ester <-> carboxyacetyl-[acyl-carrier protein] + Malonyl-[acp] methyl ester in the intracellular. malonyl-[acyl-carrier protein]-methyl-ester:malonyl-[acyl-carrier protein] C-acyltransferase (EC 2.3.1.179, 2.3.1.41), encoded by ECSE_2632 or ECSE_1159.
- H(+) + NADPH + 3-Ketopimeloyl-[acp] methyl ester <-> NADP(+) + 3-Hydroxypimeloyl-[acp] methyl ester in the intracellular. 3-hydroxypimeloyl-[acp]-methyl-ester:NADP+ oxidoreductase (EC 1.1.1.100), encoded by ECSE_1157.
- H2O + Enoylpimeloyl-[acp] methyl ester <-> 3-Hydroxypimeloyl-[acp] methyl ester in the intracellular. 3-hydroxypimeloyl-[acp]-methyl-ester hydro-lyase (EC 4.2.1.59), encoded by ECSE_0179.

Genes: ECSE_4264, ECSE_0828, ECSE_0831, ECSE_1714, MetaCyc_GHUU_854_MONOMER, MetaCyc_GHUU_1742_MONOMER, ECSE_0827, MetaCyc_GHUU_850_MONOMER, ECSE_0829, ECSE_3263, MetaCyc_GHUU_852_MONOMER, ECSE_3679, ECSE_0830, ECSE_1157, ECSE_0179, ECSE_1340, ECSE_2632, ECSE_1159, ECSE_3824

Subsystem: Biotin metabolism